One subsystem of AGORA2 Blautia nov ERR2221404, a genome-scale metabolic model of Blautia nov ERR2221404, version 2.01: 6 reactions and 7 genes.

- LL-2,6-Diaminoheptanedioate + 2-Oxoglutarate ⇌ L-glutamate + H2O + H+ + 2,3,4,5-Tetrahydrodipicolinate in the cytosol. L,L-diaminopimelate aminotransferase (EC 2.6.1.83), encoded by ERR2221404.contigs.RAST.CDS.3068. MetaNetX MNXR33992.
- 2-Oxoglutarate + N-Succinyl-LL-2,6-diaminoheptanedioate ⇌ L-glutamate + N-Succinyl-2-L-amino-6-oxoheptanedioate in the cytosol. succinyldiaminopimelate transaminase (EC 2.6.1.17), encoded by ERR2221404.contigs.RAST.CDS.823. MetaNetX MNXR32377.
- LL-2,6-Diaminoheptanedioate ⇌ meso-2,6-Diaminoheptanedioate in the cytosol. diaminopimelate epimerase (EC 5.1.1.7), encoded by ERR2221404.contigs.RAST.CDS.2736 or ERR2221404.contigs.RAST.CDS.785. MetaNetX MNXR1432.
- meso-2,6-Diaminoheptanedioate + H+ → CO2 + L-lysine in the cytosol. diaminopimelate decarboxylase (EC 4.1.1.20), encoded by ERR2221404.contigs.RAST.CDS.468. MetaNetX MNXR1430.
- H+ + L-lysine → 1,5-Diaminopentane + CO2 in the cytosol. lysine decarboxylase (EC 4.1.1.18), encoded by ERR2221404.contigs.RAST.CDS.488 or ERR2221404.contigs.RAST.CDS.951. MetaNetX MNXR3346.
- L-2-Amino-6-oxopimelate → H2O + H+ + 2,3,4,5-Tetrahydrodipicolinate in the cytosol. L-2-Amino-6-oxopimelate conversion to 2,3,4,5-Tetrahydrodipicolinate (spontaneous), no gene assigned. MetaNetX MNXR15641.

Subsystem: Lysine metabolism